Nucleotides in an organism or community that the file does not name
Subsystem of SRR9275549.asm1 (Gibbons-Lab/2021_microbiome_course_data), a genome-scale metabolic model of an organism or community that the file does not name. It holds 8 reactions and 8 genes.
The model file names no subsystems; reactions are grouped by the subsystem or pathway that their identifiers have in BiGG, VMH, KEGG or MetaCyc, so a group may be only a fragment of its pathway.

reaction | equation | compartment | EC | gene rule | PMID
Adenylate kinase (d form) | DAMP + DATP <=> 2 DADP | cytosol | - | k141_97_66 | -
ADPglucose diphosphatase | ADPglucose + H2O => AMP + D-Glucose 1-phosphate + 2 H+ | cytosol | 3.6.1.13, 3.6.1.21, 3.6.1.9 | k141_126_53 | -
3'-Phospho-5'-adenylyl sulfate 3'-phosphohydrolase | H2O + 3'-Phosphoadenylyl sulfate => Adenosine 5'-phosphosulfate + Phosphate | cytosol | 3.1.3.7 | k141_62_25 | -
Adenylate kinase | CMP + CTP <=> 2 CDP | cytosol | - | k141_97_66 | -
Adenylate kinase | CTP + DCMP <=> CDP + DCDP | cytosol | - | k141_97_66 | -
Nucleoside-diphosphatase (dUDP) | DUDP + H2O => DUMP + H+ + Phosphate | cytosol | 3.6.1.23 | k141_43_15 | -
Nucleoside-diphosphate kinase (ATP dIDP) | ATP + DIDP; 2'-deoxyinosine-5'-diphosphate(3-) <=> ADP + DITP(4-) | cytosol | 2.7.4.6 | k141_97_66 or k141_99_13 | -
Sulfate adenylyltransferase | ATP + H+ + Sulfate => Adenosine 5'-phosphosulfate + Diphosphate | cytosol | 2.7.7.4 | k141_62_27 or (k141_62_28 and k141_62_29) | -

Genes: k141_97_66, k141_126_53, k141_62_25, k141_43_15, k141_99_13, k141_62_27, k141_62_28, k141_62_29